One subsystem of Shigella flexneri 5 str. 8401_GCF_000013585.1.seed (wupeng1998/PEAR), a genome-scale metabolic model of Shigella flexneri 5 str. 8401: 6 reactions and 8 genes.
The model file names no subsystems; reactions are grouped by the subsystem or pathway that their identifiers have in BiGG, VMH, KEGG or MetaCyc, so a group may be only a fragment of its pathway.

1. dTTP:alpha-D-glucose-1-phosphate thymidylyltransferase, EC 2.7.7.24
   Glucose-1-phosphate + TTP -> PPi + dTDPglucose  (cytosol)
   Genes: WP_000857517.1 or WP_000676056.1

2. dTDPglucose 4,6-hydro-lyase, EC 4.2.1.46
   dTDPglucose -> H2O + dTDP-4-oxo-6-deoxy-D-glucose  (cytosol)
   Genes: WP_001226607.1 or WP_000699405.1

3. dTDP-4-dehydro-6-deoxy-D-glucose 3,5-epimerase, EC 5.1.3.13
   dTDP-4-oxo-6-deoxy-D-glucose <-> dTDP-4-oxo-L-rhamnose  (cytosol)
   Genes: WP_001100804.1

4. dTDP-6-deoxy-L-mannose:NADP+ 4-oxidoreductase, EC 1.1.1.133
   NADP + dTDP-rhamnose <-> NADPH + H+ + dTDP-4-oxo-L-rhamnose  (cytosol)
   Genes: WP_001023623.1

5. 1D-myo-Inositol 3-phosphate phosphohydrolase, EC 3.1.3.25
   H2O + Inositol 3-phosphate -> Phosphate + L-Inositol  (cytosol)
   Genes: WP_000553449.1

6. ATP:D-glucose 6-phosphotransferase, EC 2.7.1.1, 2.7.1.2
   ATP + D-Glucose -> ADP + H+ + D-glucose-6-phosphate  (cytosol)
   Genes: WP_000170347.1

Subsystem: Streptomycin biosynthesis